Nicotinate and nicotinamide metabolism in Salmonella paratyphi B (strain ATCC BAA-1250 / SPB7)
Subsystem of Path2Models BMID000000142156, a genome-scale metabolic model of Salmonella paratyphi B (strain ATCC BAA-1250 / SPB7). It holds 29 reactions and 30 genes.
The model assigns no subsystems; reactions are grouped by the KEGG pathway of their KEGG reaction, so a group may be only a fragment of its pathway. Arrows are two-way because the pipeline did not curate directions.

- H(+) + hydrogen peroxide + Iminoaspartate ⇌ dioxygen + L-aspartate(1-) in the intracellular. L-aspartate:oxygen oxidoreductase (EC 1.4.3.16), encoded by SPAB_00335 or MetaCyc_GH9O_334_MONOMER.
- H(+) + H(+) + Iminoaspartate + NADPH ⇌ L-aspartate(1-) + NADP(+) in the intracellular. L-aspartate:NADP+ oxidoreductase (deaminating) (EC 1.4.1.21), encoded by SPAB_00335.
- H(+) + H(+) + NADH(2-) + Iminoaspartate ⇌ L-aspartate(1-) + NAD(+) in the intracellular. L-aspartate:NAD+ oxidoreductase (deaminating) (EC 1.4.1.21), encoded by SPAB_00335.
- H(+) + diphosphate(3-) + AMP + NAD(+) ⇌ NH4(+) + ATP + deamido-NAD(2-) in the intracellular. deamido-NAD+:ammonia ligase (AMP-forming) (EC 6.3.1.5, 6.3.5.1), encoded by SPAB_02031 or MetaCyc_GH9O_2028_MONOMER.
- H2O + deamido-NAD(2-) ⇌ 2 H(+) + AMP + nicotinate beta-D-ribonucleotide in the intracellular. Deamino-NAD+ nucleotidohydrolase (EC 3.6.1.22, 3.6.1.9), encoded by SPAB_05156.
- 2 H(+) + 5-phosphoribosyl diphosphate + quinolinate(2-) ⇌ diphosphate(3-) + CO(2) + nicotinate beta-D-ribonucleotide in the intracellular. Nicotinate-nucleotide:pyrophosphate phosphoribosyltransferase (carboxylating) (EC 2.4.2.19), encoded by SPAB_00181 or MetaCyc_GH9O_180_MONOMER.
- nicotinate beta-D-ribonucleotide + H2O ⇌ beta-D-ribosylnicotinate + phosphate in the intracellular. Nicotinate D-ribonucleotide phosphohydrolase (EC 3.1.3.5), encoded by SPAB_00644 or SPAB_03073 or SPAB_03641 or SPAB_05736.
- H(+) + nicotinate + alpha-D-ribose 1-phosphate(2-) ⇌ beta-D-ribosylnicotinate + phosphate in the intracellular. Nicotinate D-ribonucleoside:orthophosphate ribosyltransferase (EC 2.4.2.1), encoded by SPAB_05750.
- H(+) + nicotinate beta-D-ribonucleotide + ATP ⇌ diphosphate(3-) + deamido-NAD(2-) in the intracellular. ATP:nicotinamide-nucleotide adenylyltransferase (EC 2.7.7.1, 2.7.7.18), encoded by SPAB_02905 or MetaCyc_GH9O_2898_MONOMER.
- H2O + ATP + deamido-NAD(2-) + L-glutamine zwitterion ⇌ H(+) + diphosphate(3-) + AMP + NAD(+) + L-glutamate in the intracellular. Deamido-NAD+:L-glutamine amido-ligase (AMP-forming) (EC 6.3.1.5, 6.3.5.1), encoded by SPAB_02031 or MetaCyc_GH9O_2028_MONOMER.
- H2O + NAD(+) ⇌ 2 H(+) + AMP + beta-nicotinamide D-ribonucleotide in the intracellular. NAD+ phosphohydrolase (EC 3.6.1.22, 3.6.1.9, 6.5.1.2), encoded by SPAB_05156 or MetaCyc_GH9O_5145_MONOMER.
- H(+) + ATP + beta-nicotinamide D-ribonucleotide ⇌ diphosphate(3-) + NAD(+) in the intracellular. ATP:nicotinamide-nucleotide adenylyltransferase (EC 2.7.7.1, 2.7.7.18), encoded by SPAB_02905 or MetaCyc_GH9O_5747_MONOMER.
- NADPH + NAD(+) ⇌ NADH(2-) + NADP(+) in the intracellular. NADPH:NAD+ oxidoreductase (EC 1.6.1.1, 1.6.1.2), encoded by SPAB_05111 or SPAB_01835 or SPAB_01836 or MetaCyc_GH9O_1832_MONOMER or MetaCyc_GH9O_1833_MONOMER or MetaCyc_GH9O_5101_MONOMER.
- 2 H(+) + 2 NADH(2-) + dioxygen + 4-(6-hydroxypyridin-3-yl)-4-oxobutanoate ⇌ 4-oxobutanoate + H2O + 2 NAD(+) + pyridine-2,5-diol in the intracellular. 6-hydroxy-3-succinoylpyridine hydrolase (EC 1.14.13.163, 3.7.1.-), no gene assigned.
- H(+) + N-formylmaleamate ⇌ dioxygen + pyridine-2,5-diol in the intracellular. 2,5-dihydroxypyridine:oxygen 5,6-oxidoreductase (EC 1.13.11.9), no gene assigned.
- H(+) + NADP(+) + ADP ⇌ ATP + NAD(+) in the intracellular. ATP:NAD+ 2'-phosphotransferase (EC 2.7.1.23), encoded by SPAB_01835 or SPAB_01836 or SPAB_05111.
- H2O + NADP(+) ⇌ NAD(+) + phosphate in the intracellular. NADP+ 2'-phosphohydrolase (EC 3.1.3.-), no gene assigned.
- H2O + NAD(+) ⇌ H(+) + nicotinamide + ADP-D-ribose in the intracellular. NAD nucleosidase, mitochondrial (EC 3.2.2.5, 3.2.2.6, 3.5.1.-), no gene assigned.
- H2O + nicotinamide ⇌ NH4(+) + nicotinate in the intracellular. Nicotinamide amidohydrolase (EC 3.5.1.19), encoded by SPAB_02051 or MetaCyc_GH9O_2048_MONOMER.
- H(+) + nicotinate + 5-phosphoribosyl diphosphate ⇌ diphosphate(3-) + nicotinate beta-D-ribonucleotide in the intracellular. Nicotinate D-ribonucleotide:diphosphate phosphoribosyltransferase (EC 2.4.2.11), encoded by SPAB_02503 or MetaCyc_GH9O_2500_MONOMER.
- H2O + beta-nicotinamide D-ribonucleotide ⇌ NH4(+) + nicotinate beta-D-ribonucleotide in the intracellular. Nicotinamide-D-ribonucleotide amidohydrolase (EC 3.5.1.42), encoded by MetaCyc_GH9O_3510_MONOMER.
- H2O + maleamate ⇌ maleate(2-) + NH4(+) in the intracellular. maleamate amidohydrolase (EC 3.5.1.107), no gene assigned.
- fumarate(2-) ⇌ maleate(2-) in the intracellular. Maleate cis-trans-isomerase (EC 5.2.1.1), no gene assigned.
- H(+) + nicotinamide + alpha-D-ribose 1-phosphate(2-) ⇌ beta-nicotinamide D-riboside + phosphate in the intracellular. N-Ribosylnicotinamide:orthophosphate ribosyltransferase (EC 2.4.2.1), encoded by SPAB_05750.
- H2O + beta-nicotinamide D-ribonucleotide ⇌ beta-nicotinamide D-riboside + phosphate in the intracellular. Nicotinamide ribonucleotide phosphohydrolase (EC 3.1.3.5), encoded by SPAB_00644 or SPAB_03073 or SPAB_03641 or SPAB_05736 or MetaCyc_GH9O_3066_MONOMER.
- H(+) + beta-nicotinamide D-ribonucleotide + ADP ⇌ beta-nicotinamide D-riboside + ATP in the intracellular. ATP:N-ribosylnicotinamide 5'-phosphotransferase (EC 2.7.1.22), encoded by MetaCyc_GH9O_5747_MONOMER.
- H2O + beta-nicotinamide D-ribonucleotide ⇌ H(+) + nicotinamide + D-ribose 5-phosphate in the intracellular. Nicotinamide D-ribonucleotide phosphoribohydrolase (EC 3.2.2.14), no gene assigned.
- Iminoaspartate + glycerone phosphate ⇌ 2 H2O + quinolinate(2-) + phosphate in the intracellular. glycerone phosphate:iminosuccinate alkyltransferase (cyclizing) (EC 2.5.1.72), encoded by SPAB_02768 or MetaCyc_GH9O_2765_MONOMER.
- H2O + N-formylmaleamate ⇌ H(+) + formate + maleamate in the intracellular. N-formylmaleamic acid amidohydrolase (EC 3.5.1.106), no gene assigned.

Genes: SPAB_05156, SPAB_00335, MetaCyc_GH9O_334_MONOMER, SPAB_02768, MetaCyc_GH9O_2765_MONOMER, SPAB_00181, MetaCyc_GH9O_180_MONOMER, SPAB_00644, SPAB_03073, SPAB_03641, SPAB_05736, SPAB_05750, SPAB_02905, MetaCyc_GH9O_2898_MONOMER, SPAB_02031, MetaCyc_GH9O_2028_MONOMER, SPAB_02503, MetaCyc_GH9O_2500_MONOMER, SPAB_02051, MetaCyc_GH9O_2048_MONOMER, MetaCyc_GH9O_5145_MONOMER, MetaCyc_GH9O_5747_MONOMER, MetaCyc_GH9O_3066_MONOMER, SPAB_05111, SPAB_01835, SPAB_01836, MetaCyc_GH9O_1832_MONOMER, MetaCyc_GH9O_1833_MONOMER, MetaCyc_GH9O_5101_MONOMER, MetaCyc_GH9O_3510_MONOMER